ecKmarx (ecModels, model): Glycerophospholipid metabolism
Organism: an organism that the file does not name
60 reactions and 29 genes.

1. sn-Glycerol-3-phosphate:NAD+ 2-oxidoreductase (No1) (r_0355No1)
   dihydroxyacetone phosphate + H+ + NADH + 7.1225e-07 prot_W0T4T5 -> glycerol 3-phosphate + NAD  (cytoplasm)
   Genes: GPD1 [KLMA_10179]

2. sn-Glycero-3-phosphoethanolamine glycerophosphohydrolase (reversible) (r_0365_REV), EC 3.1.4.2, 3.1.4.46
   ethanolamine + glycerol 3-phosphate + H+ -> H2O + sn-glycero-3-phosphoethanolamine  (cytoplasm)
   Genes: GDE1 [KLMA_50022] or PGC1 [KLMA_40537]

3. sn-Glycero-3-phosphoethanolamine glycerophosphohydrolase (r_0365), EC 3.1.4.2, 3.1.4.46
   H2O + sn-glycero-3-phosphoethanolamine -> ethanolamine + glycerol 3-phosphate + H+  (cytoplasm)
   Genes: GDE1 [KLMA_50022] or PGC1 [KLMA_40537]

4. ATP:ethanolamine O-phosphotransferase (r_0364), EC 2.7.1.82
   ATP + ethanolamine -> ADP + H+ + O-phosphoethanolamine  (cytoplasm)
   Genes: CKI1 [KLMA_50492]

5. CTP:ethanolamine-phosphate cytidylyltransferase (r_0371), EC 2.7.7.14
   CTP + H+ + O-phosphoethanolamine -> CDP-ethanolamine + diphosphate  (cytoplasm)
   Genes: ECT1 [KLMA_40044]

6. CDPethanolamine:1,2-diacylglycerol ethanolaminephosphotransferase (r_0376), EC 2.7.8.1
   1,2-diacyl-sn-glycerol + CDP-ethanolamine -> CMP + H+ + phosphatidylethanolamine  (cytoplasm)
   Genes: CPT1 [KLMA_60263]

7. Acyl-CoA:1-acyl-sn-glycero-3-phosphoethanolamine O-acyltransferase (r_0382), EC 2.3.1.23
   CoA + phosphatidylethanolamine -> 1-acyl-sn-glycero-3-phosphoethanolamine + acyl-CoA  (cytoplasm)
   Genes: ALE1 [KLMA_40179] or TAZ1 [KLMA_70286]

8. Acyl-CoA:glycerone-phosphate O-acyltransferase (r_0357), EC 2.3.1.42
   acyl-CoA + dihydroxyacetone phosphate -> acylglycerone phosphate + CoA  (cytoplasm)
   Genes: GPT2 [KLMA_30247] or SCT1 [KLMA_30327]

9. acylglycerone phosphate[c]+H+[c]+NADPH[c]=>1-acyl-sn-glycerol 3-phosphate[c]+NADP(+)[c] (r_0378), EC 1.1.1.101
   acylglycerone phosphate + H+ + NADPH -> 1-acyl-sn-glycerol 3-phosphate + NADP(+)  (cytoplasm)
   Genes: AYR1 [KLMA_60542]

10. Acyl-CoA:1-acyl-sn-glycero-3-phosphocholine O-acyltransferase (r_0361), EC 2.3.1.23
   1-acylglycerophosphocholine + acyl-CoA -> CoA + phosphatidylcholine  (cytoplasm)
   Genes: ALE1 [KLMA_40179] or TAZ1 [KLMA_70286]

11. Phosphatidylcholine phosphatidohydrolase (No1) (r_0360No1)
   H2O + phosphatidylcholine + 0.00029869 prot_W0TA07 -> choline + 2 H+ + phosphatidate  (cytoplasm)
   Genes: SPO14 [KLMA_40231]

12. ATP:choline phosphotransferase (r_0358), EC 2.7.1.32
   ATP + choline -> ADP + choline phosphate + H+  (cytoplasm)
   Genes: CKI1 [KLMA_50492]

13. CTP:choline-phosphate cytidylyltransferase (r_0369), EC 2.7.7.15
   choline phosphate + CTP + 2 H+ -> CDP-choline + diphosphate  (cytoplasm)
   Genes: PCT1 [KLMA_60090]

14. CDP-choline:1,2-diacyl-sn-glycerol cholinephosphotransferase (r_0363), EC 2.7.8.2
   1,2-diacyl-sn-glycerol + CDP-choline -> CMP + H+ + phosphatidylcholine  (cytoplasm)
   Genes: CPT1 [KLMA_60263]

15. Phosphatidylcholine 2-acylhydrolase (reversible) (No1) (r_0353_REVNo1)
   H2O + phosphatidylcholine + 0.0048733 prot_W0T7F0 -> 1-acylglycerophosphocholine + fatty acid  (cytoplasm)
   Genes: TGL4 [KLMA_10402]

16. Phosphatidylcholine 2-acylhydrolase (No1) (r_0353No1)
   1-acylglycerophosphocholine + fatty acid + 1.7738e-06 prot_W0T7F0 -> H2O + phosphatidylcholine  (cytoplasm)
   Genes: TGL4 [KLMA_10402]

17. 1-Acyl-sn-glycero-3-phosphocholine acylhydrolase (arm) (arm_r_0377)
   1-acylglycerophosphocholine + H2O -> pmet_r_0377  (cytoplasm)
   Genes: NTE1 [KLMA_50177] or PLB [KLMA_10260] or SPO1 [KLMA_30152]

18. 1-Acyl-sn-glycero-3-phosphocholine acylhydrolase (No1) (r_0377No1)
   pmet_r_0377 + 1.4065e-07 prot_W0TDF9 -> fatty acid + sn-glycero-3-phosphocholine  (cytoplasm)
   Genes: NTE1 [KLMA_50177]

19. sn-Glycero-3-phosphocholine glycerophosphohydrolase (r_0359), EC 3.1.4.2, 3.1.4.46
   H2O + sn-glycero-3-phosphocholine -> choline + glycerol 3-phosphate + 2 H+  (cytoplasm)
   Genes: GDE1 [KLMA_50022] or PGC1 [KLMA_40537]

20. 1-Acyl-sn-glycero-3-phosphocholine acylhydrolase (No2) (r_0377No2)
   pmet_r_0377 + 1.4065e-07 prot_W0T2S9 -> fatty acid + sn-glycero-3-phosphocholine  (cytoplasm)
   Genes: PLB [KLMA_10260]

21. 1-Acyl-sn-glycero-3-phosphocholine acylhydrolase (No3) (r_0377No3)
   pmet_r_0377 + 1.4065e-07 prot_W0T759 -> fatty acid + sn-glycero-3-phosphocholine  (cytoplasm)
   Genes: SPO1 [KLMA_30152]

22. 1,2-diacyl-sn-glycerol[c]+CTP[c]<=>CDP[c]+phosphatidate[c] (reversible) (r_0389_REV)
   CDP + H+ + phosphatidate -> 1,2-diacyl-sn-glycerol + CTP  (cytoplasm)
   Genes: DGK1 [KLMA_20319]

23. 1,2-diacyl-sn-glycerol[c]+CTP[c]<=>CDP[c]+phosphatidate[c] (r_0389)
   1,2-diacyl-sn-glycerol + CTP -> CDP + H+ + phosphatidate  (cytoplasm)
   Genes: DGK1 [KLMA_20319]

24. CTP:phosphatidate cytidyltransferase (No1) (r_0366No1)
   CTP + H+ + phosphatidate + 3.1141e-05 prot_W0TFG2 -> CDP-diacylglycerol + diphosphate  (cytoplasm)
   Genes: CDS1 [KLMA_60275]

25. S-adenosyl-L-methionine:1,2-diacyl-sn-glycerol 3-amino-3-carboxypropyltransferase (r_0387)
   1,2-diacyl-sn-glycerol + S-adenosyl-L-methionine -> 5-S-methyl-5-thioadenosine + diacylglycerylhomoserine + 2 H+  (cytoplasm)
   Genes: KLMA_40266

26. S-adenosylmethionine:diacylglycerylhomoserine N-methyltransferase (diacylglyceryl-N,N,N-trimethylhomoserine-forming) (r_0388)
   diacylglycerylhomoserine + 3 S-adenosyl-L-methionine -> diacylglyceryl-N,N,N-trimethylhomoserine + 3 H+ + 3 S-adenosyl-L-homocysteine  (cytoplasm)
   Genes: KLMA_40266

27. acyl-CoA:1-acyl-sn-glycero-3-phosphoinositol O-acyltransferase (r_0384), EC 2.3.1.-
   1-acylglycerophosphoinositol + acyl-CoA -> 1-phosphatidyl-1D-myo-inositol + CoA  (cytoplasm)
   Genes: ALE1 [KLMA_40179] or TAZ1 [KLMA_70286]

28. acyl-CoA:1-acyl-sn-glycero-3-phosphoinositol O-acyltransferase (reversible) (r_0384_REV), EC 2.3.1.-
   1-phosphatidyl-1D-myo-inositol + CoA -> 1-acylglycerophosphoinositol + acyl-CoA  (cytoplasm)
   Genes: ALE1 [KLMA_40179] or TAZ1 [KLMA_70286]

29. acyl-CoA[c]+monolysocardiolipin[c]<=>cardiolipin[c]+coenzyme A[c] (r_0385), EC 2.3.1.-
   acyl-CoA + monolysocardiolipin -> cardiolipin + CoA  (cytoplasm)
   Genes: ALE1 [KLMA_40179] or TAZ1 [KLMA_70286]

30. acyl-CoA[c]+monolysocardiolipin[c]<=>cardiolipin[c]+coenzyme A[c] (reversible) (r_0385_REV), EC 2.3.1.-
   cardiolipin + CoA -> acyl-CoA + monolysocardiolipin  (cytoplasm)
   Genes: ALE1 [KLMA_40179] or TAZ1 [KLMA_70286]

31. 1-Acyl-sn-glycero-3-phosphoethanolamine aldehydohydrolase (arm) (arm_r_0379)
   1-acyl-sn-glycero-3-phosphoethanolamine + H2O -> pmet_r_0379  (cytoplasm)
   Genes: NTE1 [KLMA_50177] or PLB [KLMA_10260] or SPO1 [KLMA_30152]

32. 1-Acyl-sn-glycero-3-phosphoethanolamine aldehydohydrolase (No1) (r_0379No1)
   1.4065e-07 prot_W0TDF9 + pmet_r_0379 -> fatty acid + sn-glycero-3-phosphoethanolamine  (cytoplasm)
   Genes: NTE1 [KLMA_50177]

33. 1-Acyl-sn-glycero-3-phosphoethanolamine aldehydohydrolase (No2) (r_0379No2)
   1.4065e-07 prot_W0T2S9 + pmet_r_0379 -> fatty acid + sn-glycero-3-phosphoethanolamine  (cytoplasm)
   Genes: PLB [KLMA_10260]

34. 1-Acyl-sn-glycero-3-phosphoethanolamine aldehydohydrolase (No3) (r_0379No3)
   1.4065e-07 prot_W0T759 + pmet_r_0379 -> fatty acid + sn-glycero-3-phosphoethanolamine  (cytoplasm)
   Genes: SPO1 [KLMA_30152]

35. Phosphatidylethanolamine phosphatidohydrolase (No1) (r_0372No1)
   H2O + phosphatidylethanolamine + 0.00029869 prot_W0TA07 -> ethanolamine + H+ + phosphatidate  (cytoplasm)
   Genes: SPO14 [KLMA_40231]

36. S-Adenosyl-L-methionine:phosphatidylethanolamine N-methyltransferase (arm) (arm_r_0375)
   phosphatidylethanolamine + S-adenosyl-L-methionine -> pmet_r_0375  (cytoplasm)
   Genes: CHO2 [KLMA_40103] or OPI3 [KLMA_30035]

37. S-Adenosyl-L-methionine:phosphatidylethanolamine N-methyltransferase (No1) (r_0375No1)
   pmet_r_0375 + 9.7012e-06 prot_W0T913 -> 2 H+ + phosphatidyl-N-methylethanolamine + S-adenosyl-L-homocysteine  (cytoplasm)
   Genes: CHO2 [KLMA_40103]

38. S-Adenosyl-L-methionine:phosphatidyl-N-methylethanolamine N-methyltransferase (No1) (r_0381No1)
   phosphatidyl-N-methylethanolamine + S-adenosyl-L-methionine + 3.9683e-05 prot_W0T7G3 -> phosphatidyl-N-dimethylethanolamine + S-adenosyl-L-homocysteine  (cytoplasm)
   Genes: OPI3 [KLMA_30035]

39. S-Adenosyl-L-methionine:phosphatidyl-N-dimethylethanolamine N-methyltransferase (No1) (r_0362No1)
   phosphatidyl-N-dimethylethanolamine + S-adenosyl-L-methionine + 3.9683e-05 prot_W0T7G3 -> phosphatidylcholine + S-adenosyl-L-homocysteine  (cytoplasm)
   Genes: OPI3 [KLMA_30035]

40. S-Adenosyl-L-methionine:phosphatidylethanolamine N-methyltransferase (No2) (r_0375No2)
   3.9683e-05 prot_W0T7G3 + pmet_r_0375 -> 2 H+ + phosphatidyl-N-methylethanolamine + S-adenosyl-L-homocysteine  (cytoplasm)
   Genes: OPI3 [KLMA_30035]

41. sn-Glycerol-3-phosphate:(acceptor) 2-oxidoreductase (No1) (r_0356No1)
   dihydroxyacetone phosphate + FADH2 + 8.3417e-06 prot_W0T8R1 -> FAD + glycerol 3-phosphate + H+  (cytoplasm)
   Genes: GUT2 [KLMA_30722]

42. CTP:phosphatidate cytidyltransferase (No1) (r_0367No1)
   CTP [mitochondrion] + H+ [mitochondrion] + phosphatidate [mitochondrion] + 3.1141e-05 prot_W0TFG2 [cytoplasm] -> CDP-diacylglycerol [mitochondrion] + diphosphate [mitochondrion]
   Genes: CDS1 [KLMA_60275]

43. CDP-diacylglycerol:sn-glycerol-3-phosphate 3-phosphatidyltransferase (r_0368), EC 2.7.8.5
   CDP-diacylglycerol + glycerol 3-phosphate -> CMP + H+ + phosphatidylglycerophosphate  (mitochondrion)
   Genes: PGS1 [KLMA_10439]

44. Phosphatidylglycerophosphate phosphohydrolase (r_0370), EC 3.1.3.27
   H2O + phosphatidylglycerophosphate -> phosphate + phosphatidylglycerol  (mitochondrion)
   Genes: GEP4 [KLMA_60091]

45. 2 phosphatidylglycerol[m]<=>cardiolipin[m]+glycerol[m] (r_0383), EC 2.7.8.-
   2 phosphatidylglycerol -> cardiolipin + glycerol  (mitochondrion)
   Genes: CRD1 [KLMA_60515]

46. 2 phosphatidylglycerol[m]<=>cardiolipin[m]+glycerol[m] (reversible) (r_0383_REV), EC 2.7.8.-
   cardiolipin + glycerol -> 2 phosphatidylglycerol  (mitochondrion)
   Genes: CRD1 [KLMA_60515]

47. cardiolipin acylhydrolase (r_0386), EC 3.1.1.-
   cardiolipin + H2O -> fatty acid + monolysocardiolipin  (mitochondrion)
   Genes: CLD1 [KLMA_30089]

48. cardiolipin acylhydrolase (reversible) (r_0386_REV), EC 3.1.1.-
   fatty acid + monolysocardiolipin -> cardiolipin + H2O  (mitochondrion)
   Genes: CLD1 [KLMA_30089]

49. Phsophatidyl-L-serine carboxy-lyase (arm) (arm_r_0373)
   phosphatidyl-L-serine -> pmet_r_0373  (cytoplasm)
   Genes: PSD1 [KLMA_20751] or PSD2 [KLMA_30194]

50. Phsophatidyl-L-serine carboxy-lyase (No1) (r_0373No1)
   pmet_r_0373 + 0.0052083 prot_W0TAT2 -> CO2 + phosphatidylethanolamine  (cytoplasm)
   Genes: PSD1 [KLMA_20751]

51. Phsophatidyl-L-serine carboxy-lyase (No2) (r_0373No2)
   pmet_r_0373 + 0.0052083 prot_W0TBL5 -> CO2 + phosphatidylethanolamine  (cytoplasm)
   Genes: PSD2 [KLMA_30194]

52. Phsophatidyl-L-serine carboxy-lyase (arm) (arm_r_0374)
   phosphatidyl-L-serine -> pmet_r_0374  (mitochondrion)
   Genes: PSD1 [KLMA_20751] or PSD2 [KLMA_30194]

53. Phsophatidyl-L-serine carboxy-lyase (No1) (r_0374No1)
   0.0052083 prot_W0TAT2 [cytoplasm] + pmet_r_0374 [mitochondrion] -> CO2 [mitochondrion] + phosphatidylethanolamine [mitochondrion]
   Genes: PSD1 [KLMA_20751]

54. Phsophatidyl-L-serine carboxy-lyase (No2) (r_0374No2)
   0.0052083 prot_W0TBL5 [cytoplasm] + pmet_r_0374 [mitochondrion] -> CO2 [mitochondrion] + phosphatidylethanolamine [mitochondrion]
   Genes: PSD2 [KLMA_30194]

55. L-2-Lysophosphatidylethanolamine aldehydohydrolase (arm) (arm_r_0380)
   2-acyl-sn-glycero-3-phosphoethanolamine + H2O -> pmet_r_0380  (cytoplasm)
   Genes: NTE1 [KLMA_50177] or PLB [KLMA_10260] or SPO1 [KLMA_30152]

56. L-2-Lysophosphatidylethanolamine aldehydohydrolase (No1) (r_0380No1)
   1.4065e-07 prot_W0TDF9 + pmet_r_0380 -> fatty acid + sn-glycero-3-phosphoethanolamine  (cytoplasm)
   Genes: NTE1 [KLMA_50177]

57. L-2-Lysophosphatidylethanolamine aldehydohydrolase (No2) (r_0380No2)
   1.4065e-07 prot_W0T2S9 + pmet_r_0380 -> fatty acid + sn-glycero-3-phosphoethanolamine  (cytoplasm)
   Genes: PLB [KLMA_10260]

58. L-2-Lysophosphatidylethanolamine aldehydohydrolase (No3) (r_0380No3)
   1.4065e-07 prot_W0T759 + pmet_r_0380 -> fatty acid + sn-glycero-3-phosphoethanolamine  (cytoplasm)
   Genes: SPO1 [KLMA_30152]

59. Phosphatidylcholine 2-acylhydrolase (No1) (r_0354No1)
   1-acylglycerophosphocholine [endoplasmic Reticulum] + fatty acid [endoplasmic Reticulum] + 1.7738e-06 prot_W0T7F0 [cytoplasm] -> H2O [endoplasmic Reticulum] + phosphatidylcholine [endoplasmic Reticulum]
   Genes: TGL4 [KLMA_10402]

60. Phosphatidylcholine 2-acylhydrolase (reversible) (No1) (r_0354_REVNo1)
   H2O [endoplasmic Reticulum] + phosphatidylcholine [endoplasmic Reticulum] + 0.0048733 prot_W0T7F0 [cytoplasm] -> 1-acylglycerophosphocholine [endoplasmic Reticulum] + fatty acid [endoplasmic Reticulum]
   Genes: TGL4 [KLMA_10402]